# Valine, leucine and isoleucine biosynthesis - Salmonella enterica subsp. enterica serovar Pullorum
KEGG pathway seep00290
Organism: Salmonella enterica subsp. enterica serovar Pullorum (Prokaryotes > Bacteria > Enterobacteria > Salmonella)
Genes are placed on KEGG's reference pathway by orthology. The organism may not use every step.
Class: Metabolism > Amino acid metabolism

## Valine/isoleucine biosynthesis, pyruvate => valine / 2-oxobutanoate => isoleucine (module M00019, complete in this genome)
(1) Pyruvate => (S)-2-Acetolactate. (S)-2-Acetolactate + CO2 <=> 2 Pyruvate (R00226, EC 2.2.1.6). Catalysed by acetolactate synthase I/II/III large subunit: I137_16900, I137_18105; acetolactate synthase I/III small subunit: ilvH (I137_00550), I137_18110; acetolactate synthase II small subunit: ilvM (I137_16895).
(2) (S)-2-Acetolactate <=> 3-Hydroxy-3-methyl-2-oxobutanoic acid (R05071, EC 1.1.1.86). Catalysed by ketol-acid reductoisomerase: I137_16860.
(3) 3-Hydroxy-3-methyl-2-oxobutanoic acid <=> (R)-2,3-Dihydroxy-3-methylbutanoate. (R)-2,3-Dihydroxy-3-methylbutanoate + NADP+ <=> 3-Hydroxy-3-methyl-2-oxobutanoic acid + NADPH + H+ (R04440, EC 1.1.1.86). Catalysed by ketol-acid reductoisomerase: I137_16860.
  Alternative to steps 2-3: (S)-2-Acetolactate => (R)-2,3-Dihydroxy-3-methylbutanoate. (R)-2,3-Dihydroxy-3-methylbutanoate + NADP+ <=> (S)-2-Acetolactate + NADPH + H+ (R04439, EC 1.1.1.86). Catalysed by ketol-acid reductoisomerase: I137_16860.
(4) (R)-2,3-Dihydroxy-3-methylbutanoate => 3-Methyl-2-oxobutanoic acid. (R)-2,3-Dihydroxy-3-methylbutanoate <=> 3-Methyl-2-oxobutanoic acid + H2O (R04441, EC 4.2.1.9). Catalysed by dihydroxy-acid dehydratase: I137_16885, I137_19360.
(5) 3-Methyl-2-oxobutanoic acid => L-Valine. L-Valine + 2-Oxoglutarate <=> 3-Methyl-2-oxobutanoic acid + L-Glutamate (R01214, EC 2.6.1.42). Catalysed by branched-chain amino acid aminotransferase: I137_16890.
(6) New starting compound: 2-Oxobutanoate => (S)-2-Aceto-2-hydroxybutanoate. Pyruvate + 2-Oxobutanoate <=> (S)-2-Aceto-2-hydroxybutanoate + CO2 (R08648, EC 2.2.1.6). Catalysed by acetolactate synthase I/II/III large subunit: I137_16900, I137_18105; acetolactate synthase I/III small subunit: ilvH, I137_18110; acetolactate synthase II small subunit: ilvM.
(7) (S)-2-Aceto-2-hydroxybutanoate <=> (R)-3-Hydroxy-3-methyl-2-oxopentanoate (R05069, EC 1.1.1.86). Catalysed by ketol-acid reductoisomerase: I137_16860.
(8) (R)-3-Hydroxy-3-methyl-2-oxopentanoate <=> (R)-2,3-Dihydroxy-3-methylpentanoate. (R)-2,3-Dihydroxy-3-methylpentanoate + NADP+ <=> (R)-3-Hydroxy-3-methyl-2-oxopentanoate + NADPH + H+ (R05068, EC 1.1.1.86). Catalysed by ketol-acid reductoisomerase: I137_16860.
(9) (R)-2,3-Dihydroxy-3-methylpentanoate => (S)-3-Methyl-2-oxopentanoic acid. (R)-2,3-Dihydroxy-3-methylpentanoate <=> (S)-3-Methyl-2-oxopentanoic acid + H2O (R05070, EC 4.2.1.9). Catalysed by dihydroxy-acid dehydratase: I137_16885, I137_19360.
(10) (S)-3-Methyl-2-oxopentanoic acid => L-Isoleucine. L-Isoleucine + 2-Oxoglutarate <=> (S)-3-Methyl-2-oxopentanoic acid + L-Glutamate (R02199, EC 2.6.1.42). Catalysed by branched-chain amino acid aminotransferase: I137_16890.

## Isoleucine biosynthesis, pyruvate => 2-oxobutanoate (module M00535, partly present)
(1) Pyruvate => (R)-2-Methylmalate. Reaction R07399. No gene is listed for this step.
(2) (R)-2-Methylmalate => 2-Methylmaleate. (R)-2-Methylmalate <=> 2-Methylmaleate + H2O (R03896, EC 4.2.1.35). Catalysed by 3-isopropylmalate/(R)-2-methylmalate dehydratase large subunit: I137_12030; 3-isopropylmalate/(R)-2-methylmalate dehydratase small subunit: leuD (I137_00525).
(3) 2-Methylmaleate => D-erythro-3-Methylmalate. 2-Methylmaleate + H2O <=> D-erythro-3-Methylmalate (R03898, EC 4.2.1.35). Catalysed by 3-isopropylmalate/(R)-2-methylmalate dehydratase large subunit: I137_12030; 3-isopropylmalate/(R)-2-methylmalate dehydratase small subunit: leuD.
(4) D-erythro-3-Methylmalate => 2-Oxobutanoate. 2-Oxobutanoate + CO2 + NADH + H+ <=> D-erythro-3-Methylmalate + NAD+ (R00994, EC 1.1.1.85). Catalysed by 3-isopropylmalate dehydrogenase: I137_00535.

## Leucine biosynthesis, 2-oxoisovalerate => 2-oxoisocaproate (module M00432, partly present)
(1) 3-Methyl-2-oxobutanoic acid + Acetyl-CoA => alpha-Isopropylmalate. Reaction R01213. No gene is listed for this step.
(2) alpha-Isopropylmalate <=> (2R,3S)-3-Isopropylmalate. alpha-Isopropylmalate <=> 2-Isopropylmaleate + H2O (R03968, EC 4.2.1.33). Catalysed by 3-isopropylmalate/(R)-2-methylmalate dehydratase large subunit: I137_12030; 3-isopropylmalate/(R)-2-methylmalate dehydratase small subunit: leuD. Then: (2R,3S)-3-Isopropylmalate <=> 2-Isopropylmaleate + H2O (R04001, EC 4.2.1.33). Catalysed by 3-isopropylmalate/(R)-2-methylmalate dehydratase large subunit: I137_12030; 3-isopropylmalate/(R)-2-methylmalate dehydratase small subunit: leuD.
(3) (2R,3S)-3-Isopropylmalate => 4-Methyl-2-oxopentanoate. (2R,3S)-3-Isopropylmalate + NAD+ <=> (2S)-2-Isopropyl-3-oxosuccinate + NADH + H+ (R04426, EC 1.1.1.85). Catalysed by 3-isopropylmalate dehydrogenase: I137_00535. Then: 4-Methyl-2-oxopentanoate + CO2 <=> (2S)-2-Isopropyl-3-oxosuccinate (R01652). Non-enzymatic.

## Further reactions
  L-Threonine => 2-Oxobutanoate. L-Threonine <=> 2-Oxobutanoate + Ammonia (R00996, EC 4.3.1.19). Catalysed by threonine dehydratase: I137_15540, I137_16880.
  3-Methyl-2-oxobutanoic acid <=> L-Valine. L-Valine + Pyruvate <=> 3-Methyl-2-oxobutanoic acid + L-Alanine (R01215, EC 2.6.1.66). Catalysed by valine--pyruvate aminotransferase: avtA (I137_18715); alanine-synthesizing transaminase: I137_02570.
  L-Leucine <=> 4-Methyl-2-oxopentanoate. L-Leucine + 2-Oxoglutarate <=> 4-Methyl-2-oxopentanoate + L-Glutamate (R01090, EC 2.6.1.42). Catalysed by branched-chain amino acid aminotransferase: I137_16890.

## Modules complete in this genome
  Valine/isoleucine biosynthesis, pyruvate => valine / 2-oxobutanoate => isoleucine (M00019)
  Isoleucine biosynthesis, threonine => 2-oxobutanoate => isoleucine (M00570)
